One subsystem of faecalibacterium_taiwanense (brovolia/bacmodel), a genome-scale metabolic model of Faecalibacterium taiwanense: 9 reactions and 11 genes.
The model file names no subsystems; reactions are grouped by the subsystem or pathway that their identifiers have in BiGG, VMH, KEGG or MetaCyc, so a group may be only a fragment of its pathway.

1. 6PHBG_2
   Cellobiose 6 phosphate C12H21O14P + H2O -> D-Glucose 6-phosphate + D-Glucose + 2 H+  (cytosol)
   Genes: DHCEFBOC_00372 or DHCEFBOC_02252

2. Beta-fructofuranosidase
   H2O + Alpha,alpha'-Trehalose 6-phosphate <-> D-Fructose + D-Glucose 6-phosphate  (cytosol)
   Genes: DHCEFBOC_00508
   MetaNetX MNXR99591

3. Maltose 6  phosphate glucosidase, EC 3.2.1.122
   H2O + Maltose 6'-phosphate <-> D-Glucose 6-phosphate + D-Glucose  (cytosol)
   Genes: DHCEFBOC_00508 or DHCEFBOC_01457
   Rhea 20421, 20422; KEGG R00838, R06115; MetaNetX MNXR101336

4. Beta-glucosidase, EC 3.2.1.21, 3.2.1.74
   Cellobiose + H2O <-> 2 D-Glucose  (cytosol)
   Genes: DHCEFBOC_01683
   KEGG R00306, R06104; MetaNetX MNXR96241

5. Beta-glucoside kinase
   ATP + Cellobiose + H2O -> ADP + D-Glucose 6-phosphate + D-Glucose + H+  (cytosol)
   Genes: DHCEFBOC_02271
   MetaNetX MNXR96243

6. Alpha glucosidase, EC 3.2.1.20
   H2O + Maltose -> 2 D-Glucose  (cytosol)
   Genes: DHCEFBOC_00821 or DHCEFBOC_00891 or DHCEFBOC_01867
   KEGG R00028; MetaNetX MNXR101350

7. MNXR86162
   Maltose + Phosphate -> H2O + Maltose 6'-phosphate  (cytosol)
   Genes: DHCEFBOC_01281

8. 1 4 alpha glucan branching enzyme  glyg4n   bglyg4n
   Glycogen 4 units linear glucan -> Branching glycogen 4 units  (cytosol)
   Genes: DHCEFBOC_01516

9. Glycogen debranching enzyme  bglyg4n   glyg4n
   Branching glycogen 4 units -> Glycogen 4 units linear glucan  (cytosol)

Subsystem: Starch and sucrose metabolism